Lactobacillus plantarum 2165 (Tjmoutinho/Lactobacillus): Folate biosynthesis
Organism: Lactiplantibacillus plantarum 2165
10 reactions and 10 genes.
The model file names no subsystems; reactions are grouped by the subsystem or pathway that their identifiers have in BiGG, VMH, KEGG or MetaCyc, so a group may be only a fragment of its pathway.

1. 2-amino-4-hydroxy-6-(D-erythro-1,2,3-trihydroxypropyl)-7,8-dihydropteridine glycolaldehyde-lyase, EC 4.1.2.25
   Dihydroneopterin <=> Glycolaldehyde + 6-hydroxymethyl dihydropterin  (cytosol)
   Genes: 1385855_._3_._peg_._1475

2. ATP:2-amino-4-hydroxy-6-hydroxymethyl-7,8-dihydropteridine 6'-pyrophosphotransferase, EC 2.7.6.3
   ATP + 6-hydroxymethyl dihydropterin <=> AMP + H+ + 2-Amino-4-hydroxy-6-hydroxymethyl-7-8-dihydropteridinediphosphate  (cytosol)
   Genes: 1385855_._3_._peg_._1474

3. 2-amino-4-hydroxy-6-hydroxymethyl-7,8-dihydropteridine-diphosphate:4-aminobenzoate 2-amino-4-hydroxydihydropteridine-6-methenyltransferase, EC 2.5.1.15
   ABEE + 2-Amino-4-hydroxy-6-hydroxymethyl-7-8-dihydropteridinediphosphate => PPi + H+ + Dihydropteroate  (cytosol)
   Genes: 1385855_._3_._peg_._1470 or 1385855_._3_._peg_._986

4. 2-amino-4-hydroxy-6-hydroxymethyl-7,8-dihydropteridine:4-aminobenzoate 2-amino-4-hydroxydihydropteridine-6-methenyltransferase, EC 2.5.1.15
   ABEE + 6-hydroxymethyl dihydropterin <=> H2O + Dihydropteroate  (cytosol)
   Genes: 1385855_._3_._peg_._1470 or 1385855_._3_._peg_._986

5. 7,8-dihydropteroate:L-glutamate ligase (ADP-forming), EC 6.3.2.12, 6.3.2.17
   ATP + L-Glutamate + Dihydropteroate => ADP + Phosphate + H+ + Dihydrofolate  (cytosol)
   Genes: (1385855_._3_._peg_._1472 or 1385855_._3_._peg_._3198 or 1385855_._3_._peg_._3199 or 1385855_._3_._peg_._3200) and (1385855_._3_._peg_._1472 or 1385855_._3_._peg_._3198 or 1385855_._3_._peg_._3199 or 1385855_._3_._peg_._3200)

6. GTP 8,9-hydrolase, EC 3.5.4.16
   H2O + GTP => Formamidopyrimidine nucleoside triphosphate  (cytosol)
   Genes: 1385855_._3_._peg_._1473 or 1385855_._3_._peg_._1897

7. formamidopyrimidine nucleoside triphosphate amidohydrolase, EC 3.5.4.16
   H2O + Formamidopyrimidine nucleoside triphosphate <=> Formate + H+ + 2,5-Diaminopyrimidine nucleoside triphosphate  (cytosol)
   Genes: 1385855_._3_._peg_._1473 or 1385855_._3_._peg_._1897

8. 2,5-Diaminopyrimidine nucleoside triphosphate mutase, EC 3.5.4.16
   2,5-Diaminopyrimidine nucleoside triphosphate <=> 2,5-Diamino-6-(5'-triphosphoryl-3',4'-trihydroxy-2'-oxopentyl)- amino-4-oxopyrimidine  (cytosol)
   Genes: 1385855_._3_._peg_._1473 or 1385855_._3_._peg_._1897

9. 2-Amino-4-hydroxy-6-(erythro-1,2,3-trihydroxypropyl) dihydropteridine triphosphate hydrolase, EC 3.5.4.16
   2,5-Diamino-6-(5'-triphosphoryl-3',4'-trihydroxy-2'-oxopentyl)- amino-4-oxopyrimidine => H2O + 7,8-Dihydroneopterin 3'-triphosphate  (cytosol)
   Genes: 1385855_._3_._peg_._1473 or 1385855_._3_._peg_._1897

10. Tetrahydrofolate:L-glutamate gamma-ligase (ADP-forming), EC 6.3.2.17
   ATP + L-Glutamate + Tetrahydrofolate => ADP + Phosphate + H+ + THF-L-glutamate  (cytosol)
   Genes: (1385855_._3_._peg_._1472 or 1385855_._3_._peg_._3198 or 1385855_._3_._peg_._3199 or 1385855_._3_._peg_._3200) and (1385855_._3_._peg_._1472 or 1385855_._3_._peg_._3198 or 1385855_._3_._peg_._3199 or 1385855_._3_._peg_._3200)

Genes: 1385855_._3_._peg_._1470, 1385855_._3_._peg_._986, 1385855_._3_._peg_._1475, 1385855_._3_._peg_._1473, 1385855_._3_._peg_._1897, 1385855_._3_._peg_._1474, 1385855_._3_._peg_._1472, 1385855_._3_._peg_._3198, 1385855_._3_._peg_._3199, 1385855_._3_._peg_._3200